Pathway: Naphthalene degradation - Cellulomonas sp. ATA003
KEGG pathway cela00626
Organism: Cellulomonas sp. ATA003 (Prokaryotes > Bacteria > Actinomycetota > Cellulomonas)
The steps and any description are KEGG's general ones. This genome's genes are matched to them by orthology.
Only part of this genome's gene assignments is listed here.
Class: Metabolism > Xenobiotics biodegradation and metabolism

[Reactions]
- 1-Hydroxymethylnaphthalene => 1-Naphthaldehyde. 1-Hydroxymethylnaphthalene + NAD+ <=> 1-Naphthaldehyde + NADH + H+ (R06917, EC 1.1.1.1). Catalysed by acetaldehyde dehydrogenase / alcohol dehydrogenase: adhE (REH70_08295).
- (2-Naphthyl)methanol => 2-Naphthaldehyde. (2-Naphthyl)methanol + NAD+ <=> 2-Naphthaldehyde + NADH + H+ (R06927, EC 1.1.1.1). Catalysed by acetaldehyde dehydrogenase / alcohol dehydrogenase: adhE.
